Pantothenate and CoA biosynthesis in Chthonomonas sp. UBA2017
Subsystem of 1946326.0 (lanl/friendlyNets), a genome-scale metabolic model of Chthonomonas sp. UBA2017. It holds 10 reactions and 6 genes.
The model file names no subsystems; reactions are grouped by the subsystem or pathway that their identifiers have in BiGG, VMH, KEGG or MetaCyc, so a group may be only a fragment of its pathway.

- apo-ACP + CoA <-> Adenosine 3-5-bisphosphate + ACP in the cytosol. CoA:apo-[acyl-carrier-protein] pantetheinephosphotransferase (EC 2.7.8.-, 2.7.8.7), encoded by MBL8048881.1.
- PAN + ATP -> ADP + H+ + 4-phosphopantothenate in the cytosol. ATP:pantothenate 4'-phosphotransferase (EC 2.7.1.33), encoded by MBL8048435.1.
- CTP + L-Cysteine + 4-phosphopantothenate -> (R)-4'-Phosphopantothenoyl-L-cysteine + PPi + CMP + 2 H+ in the cytosol. (R)-4'-Phosphopantothenate:L-cysteine ligase (EC 6.3.2.5), encoded by MBL8048578.1.
- H+ + (R)-4'-Phosphopantothenoyl-L-cysteine -> CO2 + Phosphopantetheine in the cytosol. N-[(R)-4'-Phosphopantothenoyl]-L-cysteine carboxy-lyase (EC 4.1.1.36), encoded by MBL8048578.1.
- Phosphopantetheine + ATP -> Dephospho-CoA + PPi in the cytosol. ATP:pantetheine-4'-phosphate adenylyltransferase (EC 2.7.7.3), encoded by MBL8049113.1.
- ATP + L-Cysteine + 4-phosphopantothenate -> PPi + AMP + 2 H+ + (R)-4'-Phosphopantothenoyl-L-cysteine in the cytosol. (R)-4'-Phosphopantothenate:L-cysteine ligase (EC 6.3.2.5, 6.3.2.51), encoded by MBL8048578.1.
- N-Pantothenoylcysteine + ATP -> ADP + H+ + (R)-4'-Phosphopantothenoyl-L-cysteine in the cytosol. ATP:pantothenate 4'-phosphotransferase (EC 2.7.1.33), encoded by MBL8048435.1.
- H2O + 3-Methyl-2-oxobutanoate + 5-10-Methylenetetrahydrofolate <-> 2-Dehydropantoate + Tetrahydrofolate in the cytosol. 5,10-Methylenetetrahydrofolate:3-methyl-2-oxobutanoate hydroxymethyltransferase (EC 2.1.2.11), encoded by MBL8047911.1.
- Pantetheine + ATP -> ADP + H+ + Phosphopantetheine in the cytosol. ATP:pantothenate 4'-phosphotransferase (EC 2.7.1.33, 2.7.1.34), encoded by MBL8048435.1.
- ALCTT + NADPH + H+ <-> NADP + 2,3-Dihydroxy-isovalerate in the cytosol. 2,3-Dihydroxy-3-methylbutanoate:NADP+ oxidoreductase (isomerizing) (EC 1.1.1.86), encoded by MBL8047089.1.